Biosynthesis of secondary metabolites - Lutaonella thermophila JCM 15069
KEGG pathway ltp01110
Organism: Lutaonella thermophila JCM 15069
Projected from a reference pathway through KEGG orthologs, so not all of it need apply to this organism.
Only part of this genome's gene assignments is listed here.
Class: Pathway map

## Reactions
D-erythro-1-(Imidazol-4-yl)glycerol 3-phosphate <=> 3-(Imidazol-4-yl)-2-oxopropyl phosphate. D-erythro-1-(Imidazol-4-yl)glycerol 3-phosphate <=> 3-(Imidazol-4-yl)-2-oxopropyl phosphate + H2O (R03457, EC 4.2.1.19). Catalysed by imidazoleglycerol-phosphate dehydratase / histidinol-phosphatase: hisB (JCM15069_16210).
3-(Imidazol-4-yl)-2-oxopropyl phosphate <=> L-Histidinol phosphate. L-Histidinol phosphate + 2-Oxoglutarate <=> 3-(Imidazol-4-yl)-2-oxopropyl phosphate + L-Glutamate (R03243, EC 2.6.1.9). Catalysed by histidinol-phosphate aminotransferase: hisC (JCM15069_16220).
L-Histidinol phosphate <=> L-Histidinol. L-Histidinol phosphate + H2O <=> L-Histidinol + Orthophosphate (R03013, EC 3.1.3.15). Catalysed by imidazoleglycerol-phosphate dehydratase / histidinol-phosphatase: hisB.
Uroporphyrinogen III <=> Coproporphyrinogen III. Uroporphyrinogen III <=> Coproporphyrinogen III + 4 CO2 (R03197, EC 4.1.1.37). Catalysed by uroporphyrinogen decarboxylase: hemE (JCM15069_04660).
Glycine <=> Ammonia. Glycine + Tetrahydrofolate + NAD+ <=> 5,10-Methylenetetrahydrofolate + Ammonia + CO2 + NADH + H+ (R01221, EC 1.4.1.27). Catalysed by dihydrolipoyl dehydrogenase: lpdA_1 (JCM15069_13440), lpdA_2 (JCM15069_17630); glycine cleavage system T protein (aminomethyltransferase): gcvT (JCM15069_13860).
GTP <=> 2,5-Diamino-6-(5-phospho-D-ribosylamino)pyrimidin-4(3H)-one. GTP + 4 H2O <=> Formate + 2,5-Diamino-6-(5-phospho-D-ribosylamino)pyrimidin-4(3H)-one + 2 Orthophosphate (R00425, EC 3.5.4.25). Catalysed by 3,4-dihydroxy 2-butanone 4-phosphate synthase / GTP cyclohydrolase II: ribB (JCM15069_17750).
D-Ribulose 5-phosphate <=> L-3,4-Dihydroxybutan-2-one 4-phosphate. D-Ribulose 5-phosphate <=> L-3,4-Dihydroxybutan-2-one 4-phosphate + Formate (R07281, EC 4.1.99.12). Catalysed by 3,4-dihydroxy 2-butanone 4-phosphate synthase / GTP cyclohydrolase II: ribB.
L-Methionine <=> S-Adenosyl-L-methionine. Orthophosphate + Diphosphate + S-Adenosyl-L-methionine <=> ATP + L-Methionine + H2O (R00177, EC 2.5.1.6). Catalysed by S-adenosylmethionine synthetase: metK (JCM15069_01440).
(2S,4S)-4-Hydroxy-2,3,4,5-tetrahydrodipicolinate <=> 2,3,4,5-Tetrahydrodipicolinate. 2,3,4,5-Tetrahydrodipicolinate + NAD+ + H2O <=> (2S,4S)-4-Hydroxy-2,3,4,5-tetrahydrodipicolinate + NADH + H+ (R04198, EC 1.17.1.8). Catalysed by 4-hydroxy-tetrahydrodipicolinate reductase: dapB (JCM15069_13010).
(2S,4S)-4-Hydroxy-2,3,4,5-tetrahydrodipicolinate <=> 2,3,4,5-Tetrahydrodipicolinate. 2,3,4,5-Tetrahydrodipicolinate + NADP+ + H2O <=> (2S,4S)-4-Hydroxy-2,3,4,5-tetrahydrodipicolinate + NADPH + H+ (R04199, EC 1.17.1.8). Catalysed by 4-hydroxy-tetrahydrodipicolinate reductase: dapB.
Phenylpyruvate <=> L-Phenylalanine. L-Phenylalanine + 2-Oxoglutarate <=> Phenylpyruvate + L-Glutamate (R00694, EC 2.6.1.9). Catalysed by histidinol-phosphate aminotransferase: hisC.
Acetyl-CoA <=> Malonyl-CoA. ATP + Acetyl-CoA + HCO3- <=> ADP + Orthophosphate + Malonyl-CoA (R00742, EC 6.4.1.2). Catalysed by acetyl-CoA carboxylase, biotin carboxylase subunit: accC_1 (JCM15069_06210); acetyl-CoA carboxylase carboxyl transferase subunit beta: accD (JCM15069_00980).
Acetate <=> Acetyl-CoA. ATP + Acetate + CoA <=> AMP + Diphosphate + Acetyl-CoA (R00235, EC 6.2.1.1). Catalysed by acetyl-CoA synthetase: acs (JCM15069_14640).
Pyruvate <=> Phosphoenolpyruvate. ATP + Pyruvate <=> ADP + Phosphoenolpyruvate (R00200, EC 2.7.1.40). Catalysed by pyruvate kinase: pyk (JCM15069_06590).
Pyruvate <=> Acetyl-CoA. Pyruvate + CoA + NAD+ <=> Acetyl-CoA + CO2 + NADH + H+ (R00209, EC 1.2.1.104). Catalysed by dihydrolipoyl dehydrogenase: lpdA_1, lpdA_2.
L-Tyrosine <=> 3-(4-Hydroxyphenyl)pyruvate. L-Tyrosine + 2-Oxoglutarate <=> 3-(4-Hydroxyphenyl)pyruvate + L-Glutamate (R00734, EC 2.6.1.9). Catalysed by histidinol-phosphate aminotransferase: hisC.
2-Oxoglutarate <=> Succinyl-CoA. 2-Oxoglutarate + CoA + NAD+ <=> Succinyl-CoA + CO2 + NADH + H+ (R08549, EC 1.2.1.105). Catalysed by dihydrolipoyl dehydrogenase: lpdA_1, lpdA_2; 2-oxoglutarate dehydrogenase E2 component (dihydrolipoamide succinyltransferase): odhB (JCM15069_02770).
Uroporphyrinogen I <=> Coproporphyrinogen I. Uroporphyrinogen I <=> Coproporphyrinogen I + 4 CO2 (R04972, EC 4.1.1.37). Catalysed by uroporphyrinogen decarboxylase: hemE.
2-Oxoadipate <=> Glutaryl-CoA. 2-Oxoadipate + CoA + NAD+ <=> Glutaryl-CoA + CO2 + NADH + H+ (R01933, EC 1.2.1.-). Catalysed by dihydrolipoyl dehydrogenase: lpdA_1, lpdA_2; 2-oxoglutarate dehydrogenase E2 component (dihydrolipoamide succinyltransferase): odhB.
(S)-Malate <=> Fumarate. (S)-Malate <=> Fumarate + H2O (R01082, EC 4.2.1.2). Catalysed by fumarate hydratase, class II: fumC (JCM15069_17060).
Succinate <=> Succinyl-CoA. ATP + Succinate + CoA <=> ADP + Orthophosphate + Succinyl-CoA (R00405, EC 6.2.1.5). Catalysed by succinyl-CoA synthetase alpha subunit: sucD (JCM15069_16280); succinyl-CoA synthetase beta subunit: sucC (JCM15069_20840).
L-Asparagine <=> L-Aspartate. ATP + L-Aspartate + L-Glutamine + H2O <=> AMP + Diphosphate + L-Asparagine + L-Glutamate (R00578, EC 6.3.5.4). Catalysed by asparagine synthase (glutamine-hydrolysing): asnB_1 (JCM15069_11190).
5'-Phosphoribosyl-N-formylglycinamide <=> 2-(Formamido)-N1-(5'-phosphoribosyl)acetamidine. ATP + 5'-Phosphoribosyl-N-formylglycinamide + L-Glutamine + H2O <=> ADP + Orthophosphate + 2-(Formamido)-N1-(5'-phosphoribosyl)acetamidine + L-Glutamate (R04463, EC 6.3.5.3). Catalysed by phosphoribosylformylglycinamidine synthase: purL (JCM15069_20120).
Enzyme N6-(dihydrolipoyl)lysine + NAD+ <=> Enzyme N6-(lipoyl)lysine + NADH + H+ (R07618, EC 1.8.1.4). Catalysed by dihydrolipoyl dehydrogenase: lpdA_1, lpdA_2.
